fatty acid elongation -- saturated in an organism or community that the file does not name
Subsystem of Faecimonas_sp017886705_corn_gapFilled_adapted (ParkinsonLab/Chicken_microbiome), a genome-scale metabolic model of an organism or community that the file does not name. It holds 31 reactions and 3 genes.

1. Butyryl-[acyl-carrier protein]:malonyl-CoA C-acyltransferase(decarboxylating, oxoacyl- and enoyl-reducing) (rxn05322_c0), EC 2.3.1.85, 2.3.1.86
   H+ + NADH + But-2-enoyl-[acyl-carrier protein] -> NAD + Butyryl-ACP  (cytosol)
   Genes: k141_183_36281_34605 or k141_199_17654_19330

2. butyryl-[acyl-carrier protein]:malonyl-[acyl-carrier-protein] C-acyltransferase (decarboxylating) (rxn05346_c0), EC 2.3.1.85, 2.3.1.86
   H+ + Butyryl-ACP + Malonyl-acyl-carrierprotein- -> CO2 + 3-Oxohexanoyl-[acp] + ACP  (cytosol)
   Genes: k141_183_36281_34605 or k141_199_17654_19330

3. (3R)-3-Hydroxyhexanoyl-[acyl-carrier-protein]:NADP+ oxidoreductase (rxn05337_c0), EC 2.3.1.85, 2.3.1.86
   NADP + D-3-Hydroxyhexanoyl-[acp] <-> H+ + NADPH + 3-Oxohexanoyl-[acp]  (cytosol)
   Genes: k141_183_36281_34605 or k141_199_17654_19330

4. Dodecanoyl-[acyl-carrier protein]:malonyl-CoA C-acyltransferase(decarboxylating, oxoacyl- and enoyl-reducing) (rxn05324_c0), EC 2.3.1.85, 2.3.1.86
   H+ + NADH + (2E)-Dodecenoyl-[acp] -> NAD + Dodecanoyl-ACP  (cytosol)
   Genes: k141_183_36281_34605 or k141_199_17654_19330

5. dodecanoyl-[acyl-carrier-protein]:malonyl-[acyl-carrier-protein] C-acyltransferase (decarboxylating) (rxn05345_c0), EC 2.3.1.85, 2.3.1.86
   H+ + Dodecanoyl-ACP + Malonyl-acyl-carrierprotein- -> CO2 + 3-oxotetradecanoyl-acp + ACP  (cytosol)
   Genes: k141_183_36281_34605 or k141_199_17654_19330

6. (3R)-3-Hydroxytetradecanoyl-[acyl-carrier-protein]:NADP+ oxidoreductase (rxn05342_c0), EC 2.3.1.85, 2.3.1.86
   NADP + HMA <-> H+ + NADPH + 3-oxotetradecanoyl-acp  (cytosol)
   Genes: k141_183_36281_34605 or k141_199_17654_19330

7. (3R)-3-Hydroxybutanoyl-[acyl-carrier-protein] hydro-lyase (rxn05330_c0), EC 2.3.1.85, 2.3.1.86
   D-3-Hydroxyhexanoyl-[acp] <-> H2O + (2E)-Hexenoyl-[acp]  (cytosol)
   Genes: k141_183_36281_34605 or k141_199_17654_19330

8. Hexanoyl-[acyl-carrier protein]:malonyl-CoA C-acyltransferase(decarboxylating, oxoacyl- and enoyl-reducing) (rxn05326_c0), EC 2.3.1.85, 2.3.1.86
   H+ + NADH + (2E)-Hexenoyl-[acp] -> NAD + Hexanoyl-ACP  (cytosol)
   Genes: k141_183_36281_34605 or k141_199_17654_19330

9. hexanoyl-[acyl-carrier protein]:malonyl-[acyl-carrier-protein] C-acyltransferase (decarboxylating) (rxn05350_c0), EC 2.3.1.85, 2.3.1.86
   H+ + Hexanoyl-ACP + Malonyl-acyl-carrierprotein- -> CO2 + 3-oxooctanoyl-acp + ACP  (cytosol)
   Genes: k141_183_36281_34605 or k141_199_17654_19330

10. (3R)-3-Hydroxyoctanoyl-[acyl-carrier-protein]:NADP+ oxidoreductase (rxn05341_c0), EC 2.3.1.85, 2.3.1.86
   NADP + (R)-3-Hydroxyoctanoyl-[acyl-carrier protein] <-> H+ + NADPH + 3-oxooctanoyl-acp  (cytosol)
   Genes: k141_183_36281_34605 or k141_199_17654_19330

11. Hexanoyl-[acyl-carrier protein]:oxoacyl- and enoyl-reducing and thioester-hydrolysing) (rxn05357_c0), EC 2.3.1.86, 2.3.1.85
   H+ + NADPH + (2E)-Hexenoyl-[acp] -> NADP + Hexanoyl-ACP  (cytosol)
   Genes: k141_183_36281_34605 or k141_199_17654_19330 or k141_200_15253_16068

12. (3R)-3-Hydroxypalmitoyl-[acyl-carrier-protein] hydro-lyase (rxn05332_c0), EC 2.3.1.85, 2.3.1.86
   R-3-hydroxypalmitoyl-acyl-carrierprotein- <-> H2O + (2E)-Hexadecenoyl-[acp]  (cytosol)
   Genes: k141_183_36281_34605 or k141_199_17654_19330

13. Hexadecanoyl-[acyl-carrier protein]:malonyl-CoA C-acyltransferase(decarboxylating, oxoacyl- and enoyl-reducing) (rxn05328_c0), EC 2.3.1.85, 2.3.1.86
   H+ + NADH + (2E)-Hexadecenoyl-[acp] -> NAD + hexadecanoyl-acp  (cytosol)
   Genes: k141_183_36281_34605 or k141_199_17654_19330

14. trans hexadecenoyl-[acp] reductase (NADPH, B-specific) (rxn08393_c0), EC 1.3.1.10, 1.3.1.104, 1.3.1.39
   H+ + NADPH + (2E)-Hexadecenoyl-[acp] <-> NADP + Palmitoyl-ACP  (cytosol)
   Genes: k141_200_15253_16068

15. (3R)-3-Hydroxybutanoyl-[acyl-carrier-protein] hydro-lyase (rxn05334_c0), EC 2.3.1.85, 2.3.1.86
   (R)-3-Hydroxyoctanoyl-[acyl-carrier protein] -> H2O + (2E)-Octenoyl-[acp]  (cytosol)
   Genes: k141_183_36281_34605 or k141_199_17654_19330

16. Octanoyl-[acyl-carrier protein]:malonyl-CoA C-acyltransferase(decarboxylating, oxoacyl- and enoyl-reducing) (rxn05325_c0), EC 2.3.1.85, 2.3.1.86
   H+ + NADH + (2E)-Octenoyl-[acp] -> NAD + Octanoyl-ACP  (cytosol)
   Genes: k141_183_36281_34605 or k141_199_17654_19330

17. Octanoyl-[acyl-carrier protein]:malonyl-[acyl-carrier-protein] C-acyltransferase (decarboxylating) (rxn05343_c0), EC 2.3.1.85, 2.3.1.86
   H+ + Octanoyl-ACP + Malonyl-acyl-carrierprotein- -> CO2 + 3-oxodecanoyl-acp + ACP  (cytosol)
   Genes: k141_183_36281_34605 or k141_199_17654_19330

18. (3R)-3-Hydroxydecanoyl-[acyl-carrier-protein]:NADP+ oxidoreductase (rxn05338_c0), EC 2.3.1.85, 2.3.1.86
   H+ + NADPH + 3-oxodecanoyl-acp -> NADP + (R)-3-Hydroxydecanoyl-[acyl-carrier protein]  (cytosol)
   Genes: k141_183_36281_34605 or k141_199_17654_19330

19. (3R)-3-Hydroxybutanoyl-[acyl-carrier-protein] hydro-lyase (rxn05333_c0), EC 2.3.1.85, 2.3.1.86
   (R)-3-Hydroxydecanoyl-[acyl-carrier protein] <-> H2O + (2E)-Decenoyl-[acp]  (cytosol)
   Genes: k141_183_36281_34605 or k141_199_17654_19330

20. Decanoyl-[acyl-carrier protein]:malonyl-CoA C-acyltransferase(decarboxylating, oxoacyl- and enoyl-reducing) (rxn05327_c0), EC 2.3.1.85, 2.3.1.86
   H+ + NADH + (2E)-Decenoyl-[acp] -> NAD + Decanoyl-ACP  (cytosol)
   Genes: k141_183_36281_34605 or k141_199_17654_19330

21. Decanoyl-[acyl-carrier protein]:malonyl-[acyl-carrier-protein] C-acyltransferase (decarboxylating) (rxn05348_c0), EC 2.3.1.85, 2.3.1.86
   H+ + Decanoyl-ACP + Malonyl-acyl-carrierprotein- -> CO2 + 3-oxododecanoyl-acp + ACP  (cytosol)
   Genes: k141_183_36281_34605 or k141_199_17654_19330

22. (3R)-3-Hydroxydodecanoyl-[acyl-carrier-protein]:NADP+ oxidoreductase (rxn05340_c0), EC 2.3.1.85, 2.3.1.86
   NADP + D-3-Hydroxydodecanoyl-[acp] <-> H+ + NADPH + 3-oxododecanoyl-acp  (cytosol)
   Genes: k141_183_36281_34605 or k141_199_17654_19330

23. Octanoyl-[acyl-carrier protein]:malonyl-CoA C-acyltransferase(decarboxylating, oxoacyl- and enoyl-reducing and thioester-hydrolysing) (rxn05352_c0), EC 2.3.1.86, 2.3.1.85
   H+ + NADPH + (2E)-Octenoyl-[acp] -> NADP + Octanoyl-ACP  (cytosol)
   Genes: k141_183_36281_34605 or k141_199_17654_19330 or k141_200_15253_16068

24. (3R)-3-Hydroxypalmitoyl-[acyl-carrier-protein] hydro-lyase (rxn05335_c0), EC 2.3.1.85, 2.3.1.86
   HMA <-> H2O + (2E)-Tetradecenoyl-[acp]  (cytosol)
   Genes: k141_183_36281_34605 or k141_199_17654_19330

25. Tetradecanoyl-[acyl-carrier protein]:malonyl-CoA C-acyltransferase(decarboxylating, oxoacyl- and enoyl-reducing) (rxn05323_c0), EC 2.3.1.85, 2.3.1.86
   H+ + NADH + (2E)-Tetradecenoyl-[acp] -> NAD + Myristoyl-ACP  (cytosol)
   Genes: k141_183_36281_34605 or k141_199_17654_19330

26. Tetradecanoyl-[acyl-carrier protein]:malonyl-[acyl-carrier-protein] C-acyltransferase (decarboxylating) (rxn05344_c0), EC 2.3.1.85, 2.3.1.86
   H+ + Myristoyl-ACP + Malonyl-acyl-carrierprotein- -> CO2 + 3-oxohexadecanoyl-acp + ACP  (cytosol)
   Genes: k141_183_36281_34605 or k141_199_17654_19330

27. (3R)-3-Hydroxypalmitoyl-[acyl-carrier-protein]:NADP+ oxidoreductase (rxn05336_c0), EC 2.3.1.85, 2.3.1.86
   NADP + R-3-hydroxypalmitoyl-acyl-carrierprotein- <-> H+ + NADPH + 3-oxohexadecanoyl-acp  (cytosol)
   Genes: k141_183_36281_34605 or k141_199_17654_19330

28. (3R)-3-Hydroxybutanoyl-[acyl-carrier protein]:NADP+ oxidoreductase (rxn05339_c0), EC 2.3.1.85, 2.3.1.86
   NADP + (R)-3-Hydroxybutanoyl-[acyl-carrier protein] <-> H+ + NADPH + Acetoacetyl-ACP  (cytosol)
   Genes: k141_183_36281_34605 or k141_199_17654_19330

29. Acyl-[acyl-carrier-protein]:malonyl-[acyl-carrier-protein] C-acyltransferase (decarboxylating) (rxn05347_c0), EC 2.3.1.85, 2.3.1.86
   H+ + Malonyl-acyl-carrierprotein- + Acetyl-ACP -> CO2 + Acetoacetyl-ACP + ACP  (cytosol)
   Genes: k141_183_36281_34605 or k141_199_17654_19330

30. Dodecanoyl-[acyl-carrier protein]: malonyl-CoA C-acyltransferase(decarboxylating, oxoacyl- and enoyl-reducing and thioester-hydrolysing) (rxn05355_c0), EC 2.3.1.86, 2.3.1.85
   H+ + NADPH + (2E)-Dodecenoyl-[acp] -> NADP + Dodecanoyl-ACP  (cytosol)
   Genes: k141_183_36281_34605 or k141_199_17654_19330 or k141_200_15253_16068

31. Acyl-[acyl-carrier protein]:NADP+ oxidoreductase (A-specific) (rxn05995_c0), EC 1.3.1.10, 1.3.1.104, 1.3.1.39
   H+ + NADPH + trans-2,3-Dehydroacyl-[acyl-carrier protein] -> NADP + Acyl-[acyl-carrier protein]  (cytosol)
   Genes: k141_200_15253_16068

Genes: k141_183_36281_34605, k141_199_17654_19330, k141_200_15253_16068